Gut microbiome atlas model msp_0431: Lipopolysaccharide biosynthesis
Organism: [Eubacterium] sp. CAG:274 (metagenomic species pangenome msp_0431)
6 reactions.
The model file names no subsystems; reactions are grouped by the subsystem or pathway that their identifiers have in BiGG, VMH, KEGG or MetaCyc, so a group may be only a fragment of its pathway.

1. CTP:3-deoxy-D-manno-octulosonate cytidylyltransferase, EC 2.7.7.38
   CTP + KDO -> PPi + CMP-KDO  (cytosol)

2. D-glycero-D-manno-hepose 1-phosphate adenyltransferase, EC 2.7.-.-, 2.7.7.-
   ATP + D-Glycero-D-manno-heptose1-phosphate <-> PPi + ADP-D-glycero-D-manno-heptose  (cytosol)

3. sedoheptulose 7-phosphate isomerase, EC 5.-.-.-
   Sedoheptulose7-phosphate <-> D-Glycero-D-manno-heptose7-phosphate  (cytosol)

4. D-glycero-D-manno-heptose 7-phosphate kinase, EC 2.7.-.-, 2.7.1.-
   ATP + D-Glycero-D-manno-heptose7-phosphate -> ADP + D-Glycero-D-manno-heptose1-7-bisphosphate  (cytosol)

5. UDP-3-O-(3-hydroxymyristoyl)glucosamine acyltransferase, EC 2.3.1.-
   UDP-3-O-(beta-hydroxymyristoyl)-D-glucosamine + HMA -> H+ + UDP-2,3-bis(3-hydroxytetradecanoyl)glucosamine + ACP  (cytosol)

6. (R)-3-Hydroxytetradecanoly-[acyl-carrier-protein]:UDP-N-acetyl-, EC 2.3.1.129
   UDP-N-acetylglucosamine + HMA -> UDP-3-O-(beta-hydroxymyristoyl)-N-acetylglucosamine + ACP  (cytosol)